One subsystem of Model Exported from COBRA Toolbox (emilpaulitz/PCM), a genome-scale metabolic model of an organism or community that the file does not name: 6 reactions and 1 gene.

reaction | equation | compartment | EC | gene rule | PMID
dTDP-4-dehydro-6-deoxy-alpha-D-glucose 3,5-epimerase; | dTDP-4-oxo-6-deoxy-D-glucose → dTDP-4-dehydro-beta-L-rhamnose | chloroplast | - | - | -
dTDP-beta-L-rhamnose:NADP+ 4-oxidoreductase; | NADPH + H+, proton + dTDP-4-dehydro-beta-L-rhamnose → NADP+ + dTDP-L-rhamnose | chloroplast | - | - | -
Phosphoglucomutase | beta-D-glucose 6-phosphate → Glucose 1-phosphate | chloroplast | 5.4.2.2 | ATBur_0_5G50720 | -
Phosphoglucomutase (reversible) | Glucose 1-phosphate → beta-D-glucose 6-phosphate | chloroplast | 5.4.2.2 | ATBur_0_5G50720 | -
alpha-D-glucose 1,6-phosphomutase | 2 H+, proton + Glucose 1-phosphate → D-Glucose 6-phosphate | chloroplast | 5.4.2.2 | ATBur_0_5G50720 | -
alpha-D-glucose 1,6-phosphomutase (reversible) | D-Glucose 6-phosphate → 2 H+, proton + Glucose 1-phosphate | chloroplast | 5.4.2.2 | ATBur_0_5G50720 | -

Subsystem: MetaCyc:dTDP-beta-L-rhamnose biosynthesis